One subsystem of Arthrobacter_CORRECTED (javiersolerasanchez/TFG_MicrobialCommunity), a genome-scale metabolic model of an organism or community that the file does not name: 5 reactions.
The model file names no subsystems; reactions are grouped by the subsystem or pathway that their identifiers have in BiGG, VMH, KEGG or MetaCyc, so a group may be only a fragment of its pathway.

reaction | equation | compartment | EC | gene rule | PMID
Reaction Added from: gene association: original name:3,5-dibromo-4-hydroxybenzamide hydro-lyase (nitrile-forming) added from:Arthrobacter_aurescens_TC1_SEED_model | H2O [cytosol_0] + Bromoxynil [cytosol] ⇌ 3,5-Dibromo-4-hydroxybenzamide [cytosol] | several | 4.2.1.84 | - | -
rxn07596 | H2O [cytosol_0] + 3,5-Dibromo-4-hydroxybenzamide [cytosol] ⇌ NH3 [cytosol_0] + 3,5-Dibromo-4-hydroxybenzoate [cytosol] | several | 3.5.1.- | - | -
Reaction Added from: gene association: original name:4-fluoromuconolactone lactonohydrolase added from:Arthrobacter_aurescens_TC1_SEED_model | H2O [cytosol_0] + 4-Fluoromuconolactone [cytosol] ⇌ 2 H+ [cytosol_0] + F- [cytosol] + Maleylacetate [cytosol] | several | 3.1.1.45 | - | -
Reaction Added from: gene association: original name:5-fluoromuconolactone lactonohydrolase added from:Arthrobacter_aurescens_TC1_SEED_model | H2O [cytosol_0] + 5-Fluoromuconolactone [cytosol] ⇌ 2 H+ [cytosol_0] + F- [cytosol] + Maleylacetate [cytosol] | several | 3.1.1.45 | - | -
Reaction Added from: gene association: original name:2,4-Dichlorobenzoate:CoA ligase added from:Arthrobacter_aurescens_TC1_SEED_model | ATP [cytosol_0] + CoA [cytosol_0] + H+ [cytosol_0] + 2,4-Dichlorobenzoate [cytosol] ⇌ PPi [cytosol_0] + AMP [cytosol_0] + 2,4-Dichlorobenzoyl-CoA [cytosol] | several | 6.2.1.- | - | -

Subsystem: Fluorobenzoate degradation